AGORA2 Escherichia coli DEC8A: genome-scale metabolic model of Escherichia coli DEC8A (version 2.01)
AGORA2 reconstructs the metabolism of human-associated microbes: drafts from KBase/ModelSEED refined with the DEMETER pipeline (Heinken et al. 2023, PMID 36658342).

The model has 3593 reactions, 3125 metabolites and 1382 genes. Metabolites by compartment: cytosol 2005, extracellular space 560, periplasm 560.

Subsystems (reactions, genes):
- Transport, periplasmatic: 1146, 0
- Exchange/demand reaction: 580, 118
- Glycerophospholipid metabolism: 206, 79
- Drug metabolism: 183, 3
- Fatty acid synthesis: 132, 11
- Nucleotide interconversion: 84, 69
- Arginine and proline metabolism: 42, 71
- Cell wall biosynthesis: 39, 37
- Reactions with no subsystem: 39, 18
- Glycolysis/gluconeogenesis: 37, 66
- Pyruvate metabolism: 36, 70
- Xenobiotics metabolism: 35, 41
- Valine, leucine, and isoleucine metabolism: 32, 36
- Pentose and glucuronate interconversions: 32, 52
- Phenylalanine metabolism: 31, 35
- Fructose and mannose metabolism: 31, 49
- Pentose phosphate pathway: 30, 36
- Lipopolysaccharide biosynthesis: 30, 31
- Methionine and cysteine metabolism: 29, 39
- Folate metabolism: 29, 31
- Ubiquinone and other terpenoid-quinone biosynthesis: 28, 17
- Citric acid cycle: 26, 38
- Starch and sucrose metabolism: 24, 31
- Flavonoid, isoflavonoid, and polyphenol metabolism: 24, 22
- Pyrimidine synthesis: 23, 21
- Glycine, serine, alanine, and threonine metabolism: 22, 38
- NAD metabolism: 22, 28
- Lysine metabolism: 21, 22
- Fatty acid oxidation: 21, 20
- Vitamin B12 metabolism: 21, 14
- Terpenoid backbone biosynthesis: 20, 16
- Glyoxylate and dicarboxylate metabolism: 19, 38
- Tyrosine metabolism: 19, 33
- Biotin metabolism: 19, 13
- Tryptophan metabolism: 18, 26
- Peptide metabolism: 18, 10
- Purine catabolism: 17, 24
- Miscellaneous: 17, 32
- Aminosugar metabolism: 17, 29
- Galactose metabolism: 17, 21
- Pyrimidine catabolism: 16, 18
- Propanoate metabolism: 16, 30
- Vitamin B2 metabolism: 16, 20
- Histidine metabolism: 16, 16
- Vitamin B6 metabolism: 15, 22
- Thiamine metabolism: 15, 23
- CoA synthesis: 13, 11
- Sulfur metabolism: 13, 21
- Purine synthesis: 13, 15
- Sphingolipid metabolism: 13, 7
- Alanine and aspartate metabolism: 12, 18
- Glutathione metabolism: 11, 23
- Glutamate metabolism: 11, 20
- Urea cycle: 9, 18
- Heme synthesis: 9, 10
- Inositol phosphate metabolism: 9, 9
- Ascorbate and aldarate metabolism: 8, 11
- Butanoate metabolism: 8, 8
- Beta-alanine metabolism: 8, 15
- Plant polysaccharide degradation: 7, 7
- Nucleotide sugar metabolism: 7, 13
- N-glycan degradation: 7, 7
- Nitrogen metabolism: 7, 6
- Aminobenzoate degradation: 6, 8
- Bile acid metabolism: 6, 2
- Others: 6, 8
- Methane metabolism: 5, 6
- Cholesterol metabolism: 5, 5
- O-glycan degradation: 5, 3
- Unassigned: 5, 8
- Nucleotide salvage pathway: 4, 6
- Phenylpropanoid biosynthesis: 4, 2
- Squalene and cholesterol synthesis: 4, 6
- Geraniol degradation: 4, 9
- Vitamin A metabolism: 4, 11
- Zeatin biosynthesis: 3, 3
- Fluorobenzoate degradation: 3, 1
- Benzoate degradation: 3, 2
- Tetrahydrobiopterin metabolism: 3, 2
- Fatty acid biosynthesis: 3, 2
- Taurine and hypotaurine metabolism: 3, 6
- ROS detoxification: 3, 10
- Toluene degradation: 2, 3
- Atrazine degradation: 2, 2
- Oxidative phosphorylation: 2, 3
- Steroid metabolism: 2, 4
- Biosynthesis of siderophore group nonribosomal peptides: 2, 2
- Primary amine metabolism: 2, 2
- Diterpenoid biosynthesis: 2, 1
- tRNA Charging: 2, 3
- Histone phosphorylation: 2, 5
- Limonene and pinene degradation: 2, 3
- CoA catabolism: 2, 3
- Carbon fixation pathways in prokaryotes: 1, 4
- Glycine, serine and threonine metabolism: 1, 1
- Ether lipid metabolism: 1, 1
- Transport, extracellular: 1, 0
- C5-branched dibasic acid metabolism: 1, 2
- Nicotine degradation: 1, 1
- Heparan sulfate degradation: 1, 1
- Glycosphingolipid metabolism: 1, 1
- Arachidonic acid metabolism: 1, 2
- Naphthalene degradation: 1, 1
- D-Arginine and D-ornithine metabolism: 1, 2
- Cyanoamino acid metabolism: 1, 3
- Lipoate metabolism: 1, 2
- Carbon fixation in photosynthetic organisms: 1, 1
- Isoquinoline alkaloid biosynthesis: 1, 1
- Selenoamino acid metabolism: 1, 3
- Bile acid synthesis: 1, 8